GCA_900637515.1 (dienerlab/2026_strain_course): 8-amino-7-oxononanoate biosynthesis IV
Organism: an organism or community that the file does not name
59 reactions and 4 genes.

- H+ + L-Alanine + Pimeloyl-CoA => CO2 + CoA + 8-Amino-7-oxononanoate in the cytosol. 6-Carboxyhexanoyl-CoA:L-alanine C-carboxyhexanoyltransferase (decarboxylating) (EC 2.3.1.47), encoded by LR134375_1_856.
- H+ + NADH + (2E)-Dodecenoyl-[acp] => NAD + Dodecanoyl-ACP in the cytosol. Dodecanoyl-[acyl-carrier protein]:malonyl-CoA C-acyltransferase(decarboxylating, oxoacyl- and enoyl-reducing) (EC 1.3.1.9), encoded by LR134375_1_1194 or LR134375_1_1201.
- (R)-3-Hydroxybutanoyl-[acyl-carrier protein] => H2O + But-2-enoyl-[acyl-carrier protein] in the cytosol. (3R)-3-Hydroxybutanoyl-[acyl-carrier-protein] hydro-lyase (EC 4.2.1.59), no gene assigned.
- H+ + NADH + But-2-enoyl-[acyl-carrier protein] => NAD + Butyryl-ACP in the cytosol. Butyryl-[acyl-carrier protein]:malonyl-CoA C-acyltransferase(decarboxylating, oxoacyl- and enoyl-reducing) (EC 1.3.1.9), encoded by LR134375_1_1194 or LR134375_1_1201.
- (R)-3-Hydroxyacyl-[acyl-carrier protein] <=> H2O + But-2-enoyl-[acyl-carrier protein] in the cytosol. 3-hydroxyacyl-[acyl-carrier-protein] dehydratase (n-C4:0) (EC 4.2.1.59), no gene assigned.
- D-3-Hydroxyhexanoyl-[acp] <=> H2O + (2E)-Hexenoyl-[acp] in the cytosol. (3R)-3-Hydroxybutanoyl-[acyl-carrier-protein] hydro-lyase (EC 4.2.1.59), no gene assigned.
- H+ + NADH + (2E)-Hexenoyl-[acp] => NAD + Hexanoyl-ACP in the cytosol. Hexanoyl-[acyl-carrier protein]:malonyl-CoA C-acyltransferase(decarboxylating, oxoacyl- and enoyl-reducing) (EC 1.3.1.9), encoded by LR134375_1_1194 or LR134375_1_1201.
- R-3-hydroxypalmitoyl-acyl-carrierprotein- <=> H2O + (2E)-Hexadecenoyl-[acp] in the cytosol. (3R)-3-Hydroxypalmitoyl-[acyl-carrier-protein] hydro-lyase (EC 4.2.1.59), no gene assigned.
- H+ + NADH + (2E)-Hexadecenoyl-[acp] => NAD + hexadecanoyl-acp in the cytosol. Hexadecanoyl-[acyl-carrier protein]:malonyl-CoA C-acyltransferase(decarboxylating, oxoacyl- and enoyl-reducing) (EC 1.3.1.9), encoded by LR134375_1_1194 or LR134375_1_1201.
- H+ + NADH + (2E)-Hexadecenoyl-[acp] => NAD + Palmitoyl-ACP in the cytosol. trans hexadecenoyl-[acp] reductase (EC 1.3.1.9), encoded by LR134375_1_1194 or LR134375_1_1201.
- (R)-3-Hydroxyoctanoyl-[acyl-carrier protein] => H2O + (2E)-Octenoyl-[acp] in the cytosol. (3R)-3-Hydroxybutanoyl-[acyl-carrier-protein] hydro-lyase (EC 4.2.1.59), no gene assigned.
- H+ + NADH + (2E)-Octenoyl-[acp] => NAD + Octanoyl-ACP in the cytosol. Octanoyl-[acyl-carrier protein]:malonyl-CoA C-acyltransferase(decarboxylating, oxoacyl- and enoyl-reducing) (EC 1.3.1.9), encoded by LR134375_1_1194 or LR134375_1_1201.
- HMA <=> H2O + (2E)-Tetradecenoyl-[acp] in the cytosol. (3R)-3-Hydroxypalmitoyl-[acyl-carrier-protein] hydro-lyase (EC 4.2.1.59), no gene assigned.
- H+ + NADH + (2E)-Tetradecenoyl-[acp] => NAD + Myristoyl-ACP in the cytosol. Tetradecanoyl-[acyl-carrier protein]:malonyl-CoA C-acyltransferase(decarboxylating, oxoacyl- and enoyl-reducing) (EC 1.3.1.9), encoded by LR134375_1_1194 or LR134375_1_1201.
- NADP + R-3-hydroxypalmitoyl-acyl-carrierprotein- <=> H+ + NADPH + 3-oxohexadecanoyl-acp in the cytosol. (3R)-3-Hydroxypalmitoyl-[acyl-carrier-protein]:NADP+ oxidoreductase (EC 1.1.1.100), encoded by LR134375_1_1192.
- NADP + D-3-Hydroxyhexanoyl-[acp] <=> H+ + NADPH + 3-Oxohexanoyl-[acp] in the cytosol. (3R)-3-Hydroxyhexanoyl-[acyl-carrier-protein]:NADP+ oxidoreductase (EC 1.1.1.100), encoded by LR134375_1_1192.
- H+ + NADPH + 3-oxodecanoyl-acp => NADP + (R)-3-Hydroxydecanoyl-[acyl-carrier protein] in the cytosol. (3R)-3-Hydroxydecanoyl-[acyl-carrier-protein]:NADP+ oxidoreductase (EC 1.1.1.100), encoded by LR134375_1_1192.
- (R)-3-Hydroxydecanoyl-[acyl-carrier protein] <=> H2O + (2E)-Decenoyl-[acp] in the cytosol. (3R)-3-Hydroxybutanoyl-[acyl-carrier-protein] hydro-lyase (EC 4.2.1.59), no gene assigned.
- H+ + NADH + (2E)-Decenoyl-[acp] => NAD + Decanoyl-ACP in the cytosol. Decanoyl-[acyl-carrier protein]:malonyl-CoA C-acyltransferase(decarboxylating, oxoacyl- and enoyl-reducing) (EC 1.3.1.9), encoded by LR134375_1_1194 or LR134375_1_1201.
- NADP + (R)-3-Hydroxybutanoyl-[acyl-carrier protein] <=> H+ + NADPH + Acetoacetyl-ACP in the cytosol. (3R)-3-Hydroxybutanoyl-[acyl-carrier protein]:NADP+ oxidoreductase (EC 1.1.1.100), encoded by LR134375_1_1192.
- NADP + D-3-Hydroxydodecanoyl-[acp] <=> H+ + NADPH + 3-oxododecanoyl-acp in the cytosol. (3R)-3-Hydroxydodecanoyl-[acyl-carrier-protein]:NADP+ oxidoreductase (EC 1.1.1.100), encoded by LR134375_1_1192.
- NADP + (R)-3-Hydroxyoctanoyl-[acyl-carrier protein] <=> H+ + NADPH + 3-oxooctanoyl-acp in the cytosol. (3R)-3-Hydroxyoctanoyl-[acyl-carrier-protein]:NADP+ oxidoreductase (EC 1.1.1.100), encoded by LR134375_1_1192.
- NADP + HMA <=> H+ + NADPH + 3-oxotetradecanoyl-acp in the cytosol. (3R)-3-Hydroxytetradecanoyl-[acyl-carrier-protein]:NADP+ oxidoreductase (EC 1.1.1.100), encoded by LR134375_1_1192.
- H+ + NADPH + 4-methyl-3-oxo-hexanoyl-ACP <=> NADP + 4-methyl-3-hydroxy-hexanoyl-ACP in the cytosol. 4-methyl-3-oxo-hexanoyl-ACP:NADP+ oxidoreductase (EC 1.1.1.100), encoded by LR134375_1_1192.
- H+ + NADPH + 6-methyl-3-oxo-octanoyl-ACP <=> NADP + 6-methyl-3-hydroxy-octanoyl-ACP in the cytosol. 6-methyl-3-oxo-octanoyl-ACP:NADP+ oxidoreductase (EC 1.1.1.100), encoded by LR134375_1_1192.
- H+ + NADPH + 8-methyl-3-oxo-decanoyl-ACP <=> NADP + 8-methyl-3-hydroxy-decanoyl-ACP in the cytosol. 8-methyl-3-oxo-decanoyl-ACP:NADP+ oxidoreductase (EC 1.1.1.100), encoded by LR134375_1_1192.
- H+ + NADPH + 10-methyl-3-oxo-dodecanoyl-ACP <=> NADP + 10-methyl-3-hydroxy-dodecanoyl-ACP in the cytosol. 10-methyl-3-oxo-dodecanoyl-ACP:NADP+ oxidoreductase (EC 1.1.1.100), encoded by LR134375_1_1192.
- H+ + NADPH + 12-methyl-3-oxo-tetra-decanoyl-ACP <=> NADP + 12-methyl-3-hydroxy-tetra-decanoyl-ACP in the cytosol. 12-methyl-3-oxo-tetra-decanoyl-ACP:NADP+ oxidoreductase (EC 1.1.1.100), encoded by LR134375_1_1192.
- H+ + NADPH + 14-methyl-3-oxo-hexa-decanoyl-ACP <=> NADP + 14-methyl-3-hydroxy-hexa-decanoyl-ACP in the cytosol. 14-methyl-3-oxo-hexa-decanoyl-ACP:NADP+ oxidoreductase (EC 1.1.1.100), encoded by LR134375_1_1192.
- H+ + NADPH + 5-methyl-3-oxo-hexanoyl-ACP <=> NADP + 5-methyl-3-hydroxy-hexanoyl-ACP in the cytosol. 5-methyl-3-oxo-hexanoyl-ACP:NADP+ oxidoreductase (EC 1.1.1.100), encoded by LR134375_1_1192.
- H+ + NADPH + 7-methyl-3-oxo-octanoyl-ACP <=> NADP + 7-methyl-3-hydroxy-octanoyl-ACP in the cytosol. 7-methyl-3-oxo-octanoyl-ACP:NADP+ oxidoreductase (EC 1.1.1.100), encoded by LR134375_1_1192.
- H+ + NADPH + 9-methyl-3-oxo-decanoyl-ACP <=> NADP + 9-methyl-3-hydroxy-decanoyl-ACP in the cytosol. 9-methyl-3-oxo-decanoyl-ACP:NADP+ oxidoreductase (EC 1.1.1.100), encoded by LR134375_1_1192.
- H+ + NADPH + 11-methyl-3-oxo-dodecanoyl-ACP <=> NADP + 11-methyl-3-hydroxy-dodecanoyl-ACP in the cytosol. 11-methyl-3-oxo-dodecanoyl-ACP:NADP+ oxidoreductase (EC 1.1.1.100), encoded by LR134375_1_1192.
- H+ + NADPH + 13-methyl-3-oxo-tetra-decanoyl-ACP <=> NADP + 13-methyl-3-hydroxy-tetra-decanoyl-ACP in the cytosol. 13-methyl-3-oxo-tetra-decanoyl-ACP:NADP+ oxidoreductase (EC 1.1.1.100), encoded by LR134375_1_1192.
- H+ + NADPH + 15-methyl-3-oxo-hexa-decanoyl-ACP <=> NADP + 15-methyl-3-hydroxy-hexa-decanoyl-ACP in the cytosol. 15-methyl-3-oxo-hexa-decanoyl-ACP:NADP+ oxidoreductase (EC 1.1.1.100), encoded by LR134375_1_1192.
- H+ + NADPH + 4-methyl-3-oxo-pentanoyl-ACP <=> NADP + 4-methyl-3-hydroxy-pentanoyl-ACP in the cytosol. 4-methyl-3-oxo-pentanoyl-ACP:NADP+ oxidoreductase (EC 1.1.1.100), encoded by LR134375_1_1192.
- H+ + NADPH + 6-methyl-3-oxo-heptanoyl-ACP <=> NADP + 6-methyl-3-hydroxy-heptanoyl-ACP in the cytosol. 6-methyl-3-oxo-heptanoyl-ACP:NADP+ oxidoreductase (EC 1.1.1.100), encoded by LR134375_1_1192.
- H+ + NADPH + 8-methyl-3-oxo-nonanoyl-ACP <=> NADP + 8-methyl-3-hydroxy-nonanoyl-ACP in the cytosol. 8-methyl-3-oxo-nonanoyl-ACP:NADP+ oxidoreductase (EC 1.1.1.100), encoded by LR134375_1_1192.
- H+ + NADPH + 10-methyl-3-oxo-undecanoyl-ACP <=> NADP + 10-methyl-3-hydroxy-undecanoyl-ACP in the cytosol. 10-methyl-3-oxo-undecanoyl-ACP:NADP+ oxidoreductase (EC 1.1.1.100), encoded by LR134375_1_1192.
- H+ + NADPH + 12-methyl-3-oxo-tridecanoyl-ACP <=> NADP + 12-methyl-3-hydroxy-tridecanoyl-ACP in the cytosol. 12-methyl-3-oxo-tridecanoyl-ACP:NADP+ oxidoreductase (EC 1.1.1.100), encoded by LR134375_1_1192.
- H+ + NADPH + 14-methyl-3-oxo-pentadecanoyl-ACP <=> NADP + 14-methyl-3-hydroxy-pentadecanoyl-ACP in the cytosol. 14-methyl-3-oxo-pentadecanoyl-ACP:NADP+ oxidoreductase (EC 1.1.1.100), encoded by LR134375_1_1192.
- H+ + NADPH + 3-Oxooctodecanoyl-ACP <=> NADP + 3-Hydroxyoctodecanoyl-ACP in the cytosol. 3-Hydroxyoctodecanoyl-ACP:NADP+ oxidoreductase (EC 1.1.1.100), encoded by LR134375_1_1192.
- H+ + NADH + trans-2,3-Dehydroacyl-[acyl-carrier protein] => NAD + Acyl-[acyl-carrier protein] in the cytosol. acyl-[acyl-carrier-protein]:NAD+ oxidoreductase (EC 1.3.1.9), encoded by LR134375_1_1194 or LR134375_1_1201.
- R-3-hydroxypalmitoyl-acyl-carrierprotein- <=> H2O + 2-Hexadecenoyl-[acyl-carrier protein] in the cytosol. (3R)-3-Hydroxypalmitoyl-[acyl-carrier protein] hydro-lyase (EC 4.2.1.59), no gene assigned.
- H+ + NADH + (2E)-Octadecenoyl-[acp] => NAD + Stearoyl-[acyl-carrier protein] in the cytosol. rxn07579 (EC 1.3.1.9), encoded by LR134375_1_1194 or LR134375_1_1201.
- H+ + NADPH + 3-oxo-cis-dodec-5-enoyl-[acyl-carrier protein] <=> NADP + (R)-3-hydroxy-cis-dodec-5-enoyl-[acyl-carrier protein] in the cytosol. 3-oxoacyl-[acyl-carrier-protein] reductase (n-C12:1) (EC 1.1.1.100), encoded by LR134375_1_1192.
- (R)-3-hydroxy-cis-dodec-5-enoyl-[acyl-carrier protein] => H2O + trans-3-cis-5-dodecenoyl-[acyl-carrier protein] in the cytosol. 3-hydroxyacyl-[acyl-carrier-protein] dehydratase (n-C12:1) (EC 4.2.1.59), no gene assigned.
- H+ + NADH + trans-3-cis-5-dodecenoyl-[acyl-carrier protein] <=> NAD + cis-dodec-5-enoyl-[acyl-carrier protein] in the cytosol. enoyl-[acyl-carrier-protein] reductase (NADH) (n-C12:1) (EC 1.3.1.9), encoded by LR134375_1_1194 or LR134375_1_1201.
- H+ + NADPH + 3-oxo-cis-myristol-7-eoyl-[acyl-carrier protein] <=> NADP + (R)-3-hydroxy-cis-myristol-7-eoyl-[acyl-carrier protein] in the cytosol. 3-oxoacyl-[acyl-carrier-protein] reductase (n-C14:1) (EC 1.1.1.100), encoded by LR134375_1_1192.
- (R)-3-hydroxy-cis-myristol-7-eoyl-[acyl-carrier protein] => H2O + trans-3-cis-7-myristoleoyl-[acyl-carrier protein] in the cytosol. 3-hydroxyacyl-[acyl-carrier-protein] dehydratase (n-C14:1) (EC 4.2.1.59), no gene assigned.
- H+ + NADH + trans-3-cis-7-myristoleoyl-[acyl-carrier protein] <=> NAD + Tetradecenoyl-ACP in the cytosol. enoyl-[acyl-carrier-protein] reductase (NADH) (n-C14:1) (EC 1.3.1.9), encoded by LR134375_1_1194 or LR134375_1_1201.
- H+ + NADPH + 3-oxo-cis-palm-9-eoyl-[acyl-carrier protein] <=> NADP + (R)-3-hydroxy-cis-palm-9-eoyl-[acyl-carrier protein] in the cytosol. 3-oxoacyl-[acyl-carrier-protein] reductase (n-C16:1) (EC 1.1.1.100), encoded by LR134375_1_1192.
- (R)-3-hydroxy-cis-palm-9-eoyl-[acyl-carrier protein] => H2O + trans-3-cis-9-palmitoleoyl-[acyl-carrier protein] in the cytosol. 3-hydroxyacyl-[acyl-carrier-protein] dehydratase (n-C16:1) (EC 4.2.1.59), no gene assigned.
- H+ + NADH + trans-3-cis-9-palmitoleoyl-[acyl-carrier protein] <=> NAD + Hexadecenoyl-ACP in the cytosol. enoyl-[acyl-carrier-protein] reductase (NADH) (n-C16:1) (EC 1.3.1.9), encoded by LR134375_1_1194 or LR134375_1_1201.
- H+ + NADPH + 3-Oxooctadecanoyl-[acyl-carrier protein] <=> NADP + R-3-Hydroxyoctadecanoyl-acyl-carrierprotein- in the cytosol. 3-oxoacyl-[acyl-carrier-protein] reductase (n-C18:0) (EC 1.1.1.100), encoded by LR134375_1_1192.
- R-3-Hydroxyoctadecanoyl-acyl-carrierprotein- => H2O + trans-octadec-2-enoyl-[acyl-carrier protein] in the cytosol. 3-hydroxyacyl-[acyl-carrier-protein] dehydratase (n-C18:0) (EC 4.2.1.59), no gene assigned.
- H+ + NADPH + 3-oxo-cis-vacc-11-enoyl-[acyl-carrier protein] <=> NADP + (R)-3-hydroxy-cis-vacc-11-enoyl-[acyl-carrier protein] in the cytosol. 3-oxoacyl-[acyl-carrier-protein] reductase (n-C18:1) (EC 1.1.1.100), encoded by LR134375_1_1192.
- (R)-3-hydroxy-cis-vacc-11-enoyl-[acyl-carrier protein] => H2O + trans-3-cis-11-vacceoyl-[acyl-carrier protein] in the cytosol. 3-hydroxyacyl-[acyl-carrier-protein] dehydratase (n-C18:1) (EC 4.2.1.59), no gene assigned.
- H+ + NADH + trans-3-cis-11-vacceoyl-[acyl-carrier protein] <=> NAD + Octadecenoyl-ACP in the cytosol. enoyl-[acyl-carrier-protein] reductase (NADH) (n-C18:1) (EC 1.3.1.9), encoded by LR134375_1_1194 or LR134375_1_1201.

Genes: LR134375_1_856, LR134375_1_1194, LR134375_1_1201, LR134375_1_1192